Biosynthesis of unsaturated fatty acids in Saccharomyces cerevisiae S288C
Subsystem of Model Exported from COBRA Toolbox (hongzhonglu/yeast_GEM_multi_omics_analysis), a genome-scale metabolic model of Saccharomyces cerevisiae S288C. It holds 21 reactions and 7 genes.

1. peroxisomal acyl-CoA thioesterase (r_0847)
   H2O + palmitoyl-CoA => CoA + H+ + palmitate  (cytoplasm)
   Genes: TES1 [YJR019C]

2. enoyl-ACP reductase (butanoyl-ACP) (r_2151)
   H+ + NADPH + trans-but-2-enoyl-ACP => NADP(+) + butanoyl-ACP  (cytoplasm)
   Genes: ETR1 [YBR026C]

3. enoyl-ACP reductase (hexanoyl-ACP) (r_2152)
   H+ + NADPH + trans-hex-2-enoyl-ACP => NADP(+) + hexanoyl-ACP  (cytoplasm)
   Genes: ETR1 [YBR026C]

4. enoyl-ACP reductase (octanoyl-ACP) (r_2153)
   H+ + NADPH + trans-oct-2-enoyl-ACP => NADP(+) + octanoyl-ACP  (cytoplasm)
   Genes: ETR1 [YBR026C]

5. elongase I (3-oxotetradecanoyl-CoA) (r_2154)
   lauroyl-CoA + malonyl-CoA + H+ => CO2 + CoA + 3-oxotetradecanoyl-CoA  (cytoplasm)
   Genes: ELO1 [YJL196C]

6. trans-2-enoyl-CoA reductase (n-C14:0CoA) (r_2175)
   H+ + NADPH + trans-tetradec-2-enoyl-CoA => myristoyl-CoA + NADP(+)  (cytoplasm)
   Genes: TSC13 [YDL015C]

7. elongase I (3-oxopalmitoyl-CoA) (r_2155)
   malonyl-CoA + H+ + myristoyl-CoA => CO2 + CoA + 3-oxopalmitoyl-CoA  (cytoplasm)
   Genes: ELO1 [YJL196C]

8. trans-2-enoyl-CoA reductase (n-C16:0CoA) (r_2176)
   H+ + NADPH + trans-hexadec-2-enoyl-CoA => palmitoyl-CoA + NADP(+)  (cytoplasm)
   Genes: TSC13 [YDL015C]

9. elongase II (3-oxooctadecanoyl-CoA) (r_2156)
   malonyl-CoA + H+ + palmitoyl-CoA => CO2 + CoA + 3-oxooctadecanoyl-CoA  (cytoplasm)
   Genes: ELO2 [YCR034W]

10. palmitoyl-CoA desaturase (n-C16:0CoA -> n-C16:1CoA), ER membrane (r_2182)
   H+ + palmitoyl-CoA + oxygen + NADH => 2 H2O + palmitoleoyl-CoA(4-) + NAD  (cytoplasm)
   Genes: OLE1 [YGL055W]

11. trans-2-enoyl-CoA reductase (n-C18:0CoA) (r_2177)
   H+ + NADPH + trans-octadec-2-enoyl-CoA => stearoyl-CoA + NADP(+)  (cytoplasm)
   Genes: TSC13 [YDL015C]

12. elongase II or III (3-oxoicosanoyl-CoA) (r_2157)
   malonyl-CoA + H+ + stearoyl-CoA => CO2 + CoA + 3-oxoicosanoyl-CoA  (cytoplasm)
   Genes: ELO2 [YCR034W] or ELO3 [YLR372W]

13. stearoyl-CoA desaturase (n-C18:0CoA -> n-C18:1CoA), ER membrane (r_2183)
   H+ + stearoyl-CoA + oxygen + NADH => 2 H2O + NAD + oleoyl-CoA  (cytoplasm)
   Genes: OLE1 [YGL055W]

14. trans-2-enoyl-CoA reductase (n-C20:0CoA) (r_2178)
   H+ + NADPH + trans-icos-2-enoyl-CoA => icosanoyl-CoA + NADP(+)  (cytoplasm)
   Genes: TSC13 [YDL015C]

15. elongase II or III (3-oxodocosanoyl-CoA) (r_2158)
   malonyl-CoA + H+ + icosanoyl-CoA => CO2 + CoA + 3-oxodocosanoyl-CoA  (cytoplasm)
   Genes: ELO2 [YCR034W] or ELO3 [YLR372W]

16. trans-2-enoyl-CoA reductase (n-C22:0CoA) (r_2179)
   H+ + NADPH + trans-docos-2-enoyl-CoA => docosanoyl-CoA + NADP(+)  (cytoplasm)
   Genes: TSC13 [YDL015C]

17. elongase II or III (3-oxotetracosanoyl-CoA) (r_2159)
   malonyl-CoA + H+ + docosanoyl-CoA => CO2 + CoA + 3-oxotetracosanoyl-CoA  (cytoplasm)
   Genes: ELO2 [YCR034W] or ELO3 [YLR372W]

18. trans-2-enoyl-CoA reductase (n-C24:0CoA) (r_2180)
   H+ + NADPH + trans-tetracos-2-enoyl-CoA => tetracosanoyl-CoA + NADP(+)  (cytoplasm)
   Genes: TSC13 [YDL015C]

19. elongase III (3-oxohexacosanoyl-CoA) (r_2160)
   malonyl-CoA + H+ + tetracosanoyl-CoA => CO2 + CoA + 3-oxohexacosanoyl-CoA  (cytoplasm)
   Genes: ELO3 [YLR372W]

20. trans-2-enoyl-CoA reductase (n-C26:0CoA) (r_2181)
   H+ + NADPH + trans-hexacos-2-enoyl-CoA => NADP(+) + hexacosanoyl-CoA  (cytoplasm)
   Genes: TSC13 [YDL015C]

21. palmitoyl-CoA hydrolase (r_4583)
   H2O + trans-2,cis-9-octadecadienoyl-CoA => CoA + H+ + (9Z,12Z)-octadecadienoate  (cytoplasm)
   Note: metabolites observed in metabolomics data (PR #156)